GCA_000024265.1 (dienerlab/2026_strain_course): 6-gingerol analog biosynthesis (engineered)
Organism: an organism or community that the file does not name
35 reactions and 4 genes.

- ATP + CoA + Butyrate -> PPi + H+ + AMP + Butyryl-CoA in the cytosol. Butanoate:CoA ligase (AMP-forming) (EC 6.2.1.2, 6.2.1.3), encoded by CP001726_1_1815 or CP001726_1_1828 or CP001726_1_2874. KEGG R01176; MetaNetX MNXR106852.
- ATP + CoA + Palmitate -> PPi + H+ + AMP + Palmitoyl-CoA in the cytosol. Palmitate:CoA ligase (AMP-forming) (EC 6.2.1.2, 6.2.1.3), encoded by CP001726_1_1815 or CP001726_1_1828 or CP001726_1_2874. KEGG R01280; MetaNetX MNXR99153.
- ATP + CoA + Ferulate -> PPi + H+ + AMP + Feruloyl-CoA in the cytosol. Ferulate:CoA ligase (AMP-forming) (EC 6.2.1.34), encoded by CP001726_1_1815 or CP001726_1_1828 or CP001726_1_1850 or CP001726_1_2874. KEGG R02194; MetaNetX MNXR99582.
- ATP + CoA + (E)-Cinnamate -> PPi + H+ + AMP + Cinnamoyl-CoA in the cytosol. trans-Cinnamate:CoA ligase (AMP-forming) (EC 6.2.1.-, 6.2.1.12), encoded by CP001726_1_1815 or CP001726_1_1828. KEGG R02255; MetaNetX MNXR107411.
- ATP + CoA + fa1 -> PPi + AMP + fa1coa in the cytosol. FACOAL140(ISO) (EC 6.2.1.2, 6.2.1.3), encoded by CP001726_1_1815 or CP001726_1_1828 or CP001726_1_2874.
- ATP + CoA + fa4 -> PPi + AMP + fa4coa in the cytosol. FACOAL150(anteiso) (EC 6.2.1.2, 6.2.1.3), encoded by CP001726_1_1815 or CP001726_1_1828 or CP001726_1_2874.
- ATP + CoA + fa3 -> PPi + AMP + fa3coa in the cytosol. FACOAL150(ISO) (EC 6.2.1.2, 6.2.1.3), encoded by CP001726_1_1815 or CP001726_1_1828 or CP001726_1_2874.
- ATP + CoA + fa6 -> PPi + AMP + fa6coa in the cytosol. FACOAL160(ISO) (EC 6.2.1.2, 6.2.1.3), encoded by CP001726_1_1815 or CP001726_1_1828 or CP001726_1_2874.
- ATP + CoA + fa12 -> PPi + AMP + fa12coa in the cytosol. FACOAL170(anteiso) (EC 6.2.1.2, 6.2.1.3), encoded by CP001726_1_1815 or CP001726_1_1828 or CP001726_1_2874.
- ATP + CoA + fa11 -> PPi + AMP + fa11coa in the cytosol. FACOAL170(ISO) (EC 6.2.1.2, 6.2.1.3), encoded by CP001726_1_1815 or CP001726_1_1828 or CP001726_1_2874.
- ATP + CoA + Myristic acid -> PPi + H+ + AMP + Myristoyl-CoA in the cytosol. acyl-coenzyme A ligase (EC 6.2.1.2, 6.2.1.3), encoded by CP001726_1_1815 or CP001726_1_1828 or CP001726_1_2874.
- ATP [cytosol] + CoA [cytosol] + H+ [extracellular space] + Decanoate [extracellular space] -> PPi [cytosol] + 2 H+ [cytosol] + AMP [cytosol] + Decanoyl-CoA [cytosol]. fatty-acid-CoA ligase (decanoate transport via vectoral Co-A coupling) (EC 6.2.1.2, 6.2.1.3), encoded by CP001726_1_1815 or CP001726_1_1828 or CP001726_1_2874.
- ATP [cytosol] + CoA [cytosol] + H+ [extracellular space] + ddca [extracellular space] -> PPi [cytosol] + 2 H+ [cytosol] + AMP [cytosol] + Lauroyl-CoA [cytosol]. fatty-acid-CoA ligase (dodecanoate transport via vectoral Co-A coupling) (EC 6.2.1.2, 6.2.1.3), encoded by CP001726_1_1815 or CP001726_1_1828 or CP001726_1_2874.
- ATP [cytosol] + CoA [cytosol] + H+ [extracellular space] + Myristic acid [extracellular space] -> PPi [cytosol] + 2 H+ [cytosol] + AMP [cytosol] + Myristoyl-CoA [cytosol]. fatty-acid-CoA ligase (tetradecanoate transport via vectoral Co-A coupling) (EC 6.2.1.2, 6.2.1.3), encoded by CP001726_1_1815 or CP001726_1_1828 or CP001726_1_2874.
- ATP [cytosol] + CoA [cytosol] + H+ [extracellular space] + tetradecenoate [extracellular space] -> PPi [cytosol] + H+ [cytosol] + AMP [cytosol] + Tetradecenoyl-CoA [cytosol]. fatty-acid-CoA ligase (tetradecenoate transport via vectoral Co-A coupling) (EC 6.2.1.2, 6.2.1.3), encoded by CP001726_1_1815 or CP001726_1_1828 or CP001726_1_2874.
- ATP [cytosol] + CoA [cytosol] + H+ [extracellular space] + Palmitate [extracellular space] -> PPi [cytosol] + 2 H+ [cytosol] + AMP [cytosol] + Palmitoyl-CoA [cytosol]. fatty-acid-CoA ligase (hexadecanoate transport via vectoral Co-A coupling) (EC 6.2.1.2, 6.2.1.3), encoded by CP001726_1_1815 or CP001726_1_1828 or CP001726_1_2874.
- ATP [cytosol] + CoA [cytosol] + H+ [extracellular space] + hexadecenoate [extracellular space] -> PPi [cytosol] + H+ [cytosol] + AMP [cytosol] + Hexadecenoyl-CoA [cytosol]. fatty-acid-CoA ligase (hexadecenoate transport via vectoral Co-A coupling) (EC 6.2.1.2, 6.2.1.3), encoded by CP001726_1_1815 or CP001726_1_1828 or CP001726_1_2874.
- ATP [cytosol] + CoA [cytosol] + H+ [extracellular space] + ocdca [extracellular space] -> PPi [cytosol] + 2 H+ [cytosol] + AMP [cytosol] + strcoa [cytosol]. fatty-acid-CoA ligase (octadecanoate transport via vectoral Co-A coupling) (EC 6.2.1.2, 6.2.1.3), encoded by CP001726_1_1815 or CP001726_1_1828 or CP001726_1_2874.
- ATP [cytosol] + CoA [cytosol] + H+ [extracellular space] + octadecenoate [extracellular space] -> PPi [cytosol] + H+ [cytosol] + AMP [cytosol] + Octadecenoyl-CoA [cytosol]. fatty-acid-CoA ligase (octadecenoate transport via vectoral Co-A coupling) (EC 6.2.1.2, 6.2.1.3), encoded by CP001726_1_1815 or CP001726_1_1828 or CP001726_1_2874.
- ATP [cytosol] + CoA [cytosol] + H+ [extracellular space] + Hexanoate [extracellular space] -> PPi [cytosol] + 2 H+ [cytosol] + AMP [cytosol] + Hexanoyl-CoA [cytosol]. fatty-acid-CoA ligase (hexanoate transport via vectoral Co-A coupling) (EC 6.2.1.2, 6.2.1.3), encoded by CP001726_1_1815 or CP001726_1_1828 or CP001726_1_2874.
- ATP [cytosol] + CoA [cytosol] + H+ [extracellular space] + octanoate [extracellular space] -> PPi [cytosol] + 2 H+ [cytosol] + AMP [cytosol] + Octanoyl-CoA [cytosol]. fatty-acid-CoA ligase (octanoate transport via vectoral Co-A coupling) (EC 6.2.1.2, 6.2.1.3), encoded by CP001726_1_1815 or CP001726_1_1828 or CP001726_1_2874.
- ATP + CoA + octanoate -> PPi + H+ + AMP + Octanoyl-CoA in the cytosol. octanoyl-CoA ligase (EC 6.2.1.2, 6.2.1.3), encoded by CP001726_1_1815 or CP001726_1_1828 or CP001726_1_2874. MetaNetX MNXR99205.
- ATP + CoA + octadecynoate -> PPi + AMP + Octadecynoyl-CoA in the cytosol. fatty-acid--CoA ligase (octadecynoate) (EC 6.2.1.2, 6.2.1.3), encoded by CP001726_1_1815 or CP001726_1_1828 or CP001726_1_2874.
- ATP + CoA + ocdca -> PPi + H+ + AMP + strcoa in the cytosol. acyl-coenzyme A ligase (EC 6.2.1.2, 6.2.1.3), encoded by CP001726_1_1815 or CP001726_1_1828 or CP001726_1_2874. MetaNetX MNXR99164.
- ATP + CoA + ddca -> PPi + H+ + AMP + Lauroyl-CoA in the cytosol. acyl-coenzyme A ligase (EC 6.2.1.2, 6.2.1.3), encoded by CP001726_1_1815 or CP001726_1_1828 or CP001726_1_2874. MetaNetX MNXR120051.
- ATP + CoA + Decanoate -> PPi + H+ + AMP + Decanoyl-CoA in the cytosol. fatty-acid--CoA ligase (decanoate), peroxisomal (EC 6.2.1.2, 6.2.1.3), encoded by CP001726_1_1815 or CP001726_1_1828 or CP001726_1_2874. MetaNetX MNXR118203.
- ATP + CoA + Fatty acid (Iso-C16:1) <-> PPi + H+ + AMP + Iso-C16:1 CoA in the cytosol. fatty-acid--CoA ligase (Iso-C16:1) (EC 6.2.1.2, 6.2.1.3), encoded by CP001726_1_1815 or CP001726_1_1828 or CP001726_1_2874.
- ATP + CoA + Fatty acid (Anteiso-C17:1) <-> PPi + H+ + AMP + Anteiso-C17:1 CoA in the cytosol. fatty-acid--CoA ligase (anteiso-C17:1) (EC 6.2.1.2, 6.2.1.3), encoded by CP001726_1_1815 or CP001726_1_1828 or CP001726_1_2874.
- ATP + CoA + Fatty acid (Iso-C17:1) <-> PPi + H+ + AMP + Iso-C17:1 CoA in the cytosol. fatty-acid--CoA ligase (Iso-C17:1) (EC 6.2.1.2, 6.2.1.3), encoded by CP001726_1_1815 or CP001726_1_1828 or CP001726_1_2874.
- ATP + CoA + fa1 -> PPi + AMP + Iso-C14:0 CoA in the cytosol. fatty-acid--CoA ligase (Iso-C14:0) (EC 6.2.1.2, 6.2.1.3), encoded by CP001726_1_1815 or CP001726_1_1828 or CP001726_1_2874.
- ATP + CoA + fa4 -> PPi + AMP + Anteiso-C15:0 CoA in the cytosol. fatty-acid--CoA ligase (anteiso-C15:0) (EC 6.2.1.2, 6.2.1.3), encoded by CP001726_1_1815 or CP001726_1_1828 or CP001726_1_2874.
- ATP + CoA + fa3 -> PPi + AMP + Iso-C15:0 CoA in the cytosol. fatty-acid--CoA ligase (Iso-C15:0) (EC 6.2.1.2, 6.2.1.3), encoded by CP001726_1_1815 or CP001726_1_1828 or CP001726_1_2874.
- ATP + CoA + fa6 -> PPi + AMP + Iso-C16:0 CoA in the cytosol. fatty-acid--CoA ligase (Iso-C16:0) (EC 6.2.1.2, 6.2.1.3), encoded by CP001726_1_1815 or CP001726_1_1828 or CP001726_1_2874.
- ATP + CoA + fa11 -> PPi + AMP + Iso-C17:0 CoA in the cytosol. fatty-acid--CoA ligase (Iso-C17:0) (EC 6.2.1.2, 6.2.1.3), encoded by CP001726_1_1815 or CP001726_1_1828 or CP001726_1_2874.
- ATP + CoA + Oleate -> PPi + H+ + AMP + cis-octadec-9-enoyl-coa in the cytosol. acyl coa transferase (c18:1(c9)) (EC 6.2.1.2, 6.2.1.3), encoded by CP001726_1_1815 or CP001726_1_1828 or CP001726_1_2874. MetaNetX MNXR122919.